Riboflavin metabolism in secondary endosymbiont of Heteropsylla cubana
Subsystem of KBase model GCF_000287355.1, a genome-scale metabolic model of secondary endosymbiont of Heteropsylla cubana. It holds 9 reactions and 6 genes.
The model file names no subsystems; reactions are grouped by the subsystem or pathway that their identifiers have in BiGG, VMH, KEGG or MetaCyc, so a group may be only a fragment of its pathway.

- D-Ribulose5-phosphate -> Formate + H+ + 3-4-dihydroxy-2-butanone4-phosphate in the cytosol. D-ribulose 5-phosphate formate-lyase (L-3,4-dihydroxybutan-2-one 4-phosphate-forming) (EC 4.1.99.12), encoded by A35E_RS01195 and A35E_RS00850.
- 4--1-D-Ribitylamino-5-aminouracil + 3-4-dihydroxy-2-butanone4-phosphate <-> 2 H2O + Phosphate + H+ + 6-7-Dimethyl-8--1-D-ribityllumazine in the cytosol. 5-amino-6-(D-ribitylamino)uracil butanedionetransferase (EC 2.5.1.78), encoded by A35E_RS01795.
- H+ + 2 6-7-Dimethyl-8--1-D-ribityllumazine -> Riboflavin + 4--1-D-Ribitylamino-5-aminouracil in the cytosol. 6,7-Dimethyl-8-(1-D-ribityl)lumazine:6,7-dimethyl-8-(1-D-ribityl)lumazine 2,3-butanediyltransferase (EC 2.5.1.9), encoded by A35E_RS01985.
- ATP + Riboflavin <-> ADP + FMN + H+ in the cytosol. ATP:riboflavin 5'-phosphotransferase (EC 2.7.1.26), encoded by A35E_RS02280.
- ATP + FMN -> PPi + FAD in the cytosol. ATP:FMN adenylyltransferase (EC 2.7.7.2), encoded by A35E_RS02280.
- 3 H2O + GTP -> PPi + Formate + 3 H+ + 2,5-Diamino-6-(5'-phosphoribosylamino)-4-pyrimidineone in the cytosol. GTP 7,8-8,9-dihydrolase (diphosphate-forming) (EC 3.5.4.25), encoded by A35E_RS01195.
- H2O + H+ + 2,5-Diamino-6-(5'-phosphoribosylamino)-4-pyrimidineone -> NH3 + 5-Amino-6--5-phosphoribosylaminouracil in the cytosol. 2,5-Diamino-6-hydroxy-4-(5-phosphoribosylamino)-pyrimidine 2-aminohydrolase (EC 3.5.4.26), encoded by A35E_RS01790.
- NADP + 5-Amino-6--5-phosphoribitylaminouracil <-> NADPH + H+ + 5-Amino-6--5-phosphoribosylaminouracil in the cytosol. 5-amino-6-(5-phosphoribitylamino)uracil:NADP+ 1'-oxidoreductase (EC 1.1.1.193), encoded by A35E_RS01790.
- H2O + 5-Amino-6--5-phosphoribitylaminouracil -> Phosphate + 4--1-D-Ribitylamino-5-aminouracil in the cytosol. pyrimidine phosphatase (EC 3.1.3.-, 3.1.3.104), no gene assigned.

Genes: A35E_RS01195, A35E_RS00850, A35E_RS02280, A35E_RS01795, A35E_RS01985, A35E_RS01790